16bestgem Phaeodactylum tricornutum: guanosine ribonucleotides de novo biosynthesis
Organism: Phaeodactylum tricornutum
4 reactions and 18 genes.

1. ATP:nucleoside-diphosphate phosphatransferase
   ATP + GDP -> ADP + GTP  (cytosol)
   Genes: (PHATRDRAFT_25127) or (PHATRDRAFT_41676 and PHATRDRAFT_42104) or (PHATRDRAFT_bd1367) or (PHATRDRAFT_45529 and PHATRDRAFT_42726) or (PHATRDRAFT_41676) or (PHATRDRAFT_38261) or (PHATRDRAFT_45529) or (PHATRDRAFT_42726) or (PHATRDRAFT_42104) or (PHATRDRAFT_13789) or (PHATRDRAFT_20093) or (PHATRDRAFT_6457) or (PHATRDRAFT_12436)

2. IMP:NAD+ oxidoreductase
   IMP + H2O + NAD+ <-> XMP + NADH + H+  (cytosol)
   Genes: (PHATRDRAFT_31718) or (PHATRDRAFT_43560) or (PHATRDRAFT_38755) or (PHATRDRAFT_36397)

3. Xanthosine-5'-phosphate:L-glutamine amido-ligase (AMP-forming)
   XMP + H2O + L-glutamine + ATP -> 2 H+ + L-glutamate + GMP + diphosphate + AMP  (cytosol)
   Genes: PHATRDRAFT_27735

4. ATP:(d)GMP phosphotransferase
   ATP + GMP <-> ADP + GDP  (cytosol)
   Genes: (PHATRDRAFT_11131) or (PHATRDRAFT_11281 and PHATRDRAFT_11131) or (PHATRDRAFT_11281)